# Cardiolipin Biosynthesis CL(10:0/i-12:0/i-13:0/24:0) (SMP0180464)

Organism: Homo sapiens
Category: Metabolite Pathway / Metabolic

## Description
Cardiolipin (CL) is an important component of the inner mitochondrial membrane where it constitutes about 20% of the total lipid composition. It is essential for the optimal function of numerous enzymes that are involved in mitochondrial energy metabolism (Wikipedia). Cardiolipin biosynthesis occurs mainly in the mitochondria, but there also exists an alternative synthesis route for CDP-diacylglycerol that takes place in the endoplasmic reticulum. This second route may supplement this pathway. All membrane-localized enzymes are coloured dark green in the image. First, dihydroxyacetone phosphate (or glycerone phosphate) from glycolysis is used by the cytosolic enzyme glycerol-3-phosphate dehydrogenase [NAD(+)] to synthesize sn-glycerol 3-phosphate. Second, the mitochondrial outer membrane enzyme glycerol-3-phosphate acyltransferase esterifies an acyl-group to the sn-1 position of sn-glycerol 3-phosphate to form 1-acyl-sn-glycerol 3-phosphate (lysophosphatidic acid or LPA). Third, the enzyme 1-acyl-sn-glycerol-3-phosphate acyltransferase converts LPA into phosphatidic acid (PA or 1,2-diacyl-sn-glycerol 3-phosphate) by esterifying an acyl-group to the sn-2 position of the glycerol backbone. PA is then transferred to the inner mitochondrial membrane to continue cardiolipin synthesis. Fourth, magnesium-dependent phosphatidate cytidylyltransferase catalyzes the conversion of PA into CDP-diacylglycerol. Fifth, CDP-diacylglycerol--glycerol-3-phosphate 3-phosphatidyltransferase synthesizes phosphatidylglycerophosphate (PGP). Sixth, phosphatidylglycerophosphatase and protein-tyrosine phosphatase dephosphorylates PGP to form phosphatidylglycerol (PG). Last, cardiolipin synthase catalyzes the synthesis of cardiolipin by transferring a phosphatidyl group from a second CDP-diacylglycerol to PG. It requires a divalent metal cation cofactor.

## Reactions among these elements
1. Dihydroxyacetone phosphate + NADH => Glycerol 3-phosphate + NAD; enzyme: Glycerol-3-phosphate dehydrogenase [NAD(+)], cytoplasmic (GPD1)
2. Decanoyl-CoA + Glycerol 3-phosphate => Coenzyme A + LysoPA(10:0/0:0); enzyme: Glycerol-3-phosphate acyltransferase (GPAM), glycerol-3-phosphate acyltransferase
3. LysoPA(10:0/0:0) + Isododecanoyl-CoA => Coenzyme A + PA(10:0/i-12:0); enzyme: 1-Acyl-sn-glycerol-3-phosphate acyltransferase epsilon

## Proteins
Glycerol-3-phosphate dehydrogenase [NAD(+)], cytoplasmic (GPD1, P21695); 1-Acyl-sn-glycerol-3-phosphate acyltransferase epsilon (AGPAT5, Q9NUQ2); Phosphatidate cytidylyltransferase 2 (CDS2, O95674); CDP-diacylglycerol--glycerol-3-phosphate 3-phosphatidyltransferase, mitochondrial (PGS1, Q32NB8); Phosphatidylglycerophosphatase and protein-tyrosine phosphatase 1 (PTPMT1, Q8WUK0); Cardiolipin synthase (CRLS1, Q9UJA2); Glycerol-3-phosphate acyltransferase

## Genes in the diagram
GPAM

## Metabolites
Coenzyme A; Cytidine monophosphate; Cytidine triphosphate; Decanoyl-CoA; Dihydroxyacetone phosphate; Glycerol 3-phosphate; Hydrogen Ion; Isododecanoyl-CoA; LysoPA(10:0/0:0); NAD; NADH; PA(10:0/i-12:0); PG(16:0/16:0); Phosphate; Pyrophosphate; Water

## References
PMID 16678169, PMID 21173190, PMID 22409430, PMID 16460752, PMID 24549054, PMID 7772607, PMID 14702039, PMID 17974005